One subsystem of Path2Models BMID000000142211, a genome-scale metabolic model of Synechocystis sp. PCC 6803: 11 reactions and 10 genes.
The model assigns no subsystems; reactions are grouped by the KEGG pathway of their KEGG reaction, so a group may be only a fragment of its pathway. Arrows are two-way because the pipeline did not curate directions.

1. D-glycero-beta-D-manno-heptose-7-phosphate aldose-ketose-isomerase, EC 5.3.1.28
   sedoheptulose 7-phosphate(2-) <=> D-glycero-beta-D-manno-heptose 7-phosphate  (intracellular)
   Genes: SYNGTS_2587
   KEGG R05645

2. D-glycero-beta-D-manno-heptose 1,7-bisphosphate 7-phosphohydrolase, EC 3.1.3.82
   D-glycero-beta-D-manno-heptose 1,7-bisphosphate + H2O <=> D-glycero-beta-D-manno-heptose 1-phosphate + phosphate  (intracellular)
   Genes: SYNGTS_2586
   KEGG R05647

3. UDP-3-O-[(3R)-3-hydroxymyristoyl]-N-acetylglucosamine amidohydrolase, EC 3.5.1.108
   H2O + UDP-3-O-[(3R)-3-hydroxytetradecanoyl]-N-acetyl-alpha-D-glucosamine <=> UDP-3-O-[(3R)-3-hydroxytetradecanoyl]-D-glucosamine(1-) + acetate  (intracellular)
   Genes: SYNGTS_0431 or MetaCyc_GJOT_437_MONOMER
   KEGG R04587

4. (3R)-3-hydroxymyristoyl-[acyl-carrier protein]:UDP-3-O-[(3R)-3-hydroxymyristoyl]-alpha-D-glucosamine N-acetyltransferase, EC 2.3.1.191
   UDP-2,3-bis(3-hydroxytetradecanoyl)-D-glucosamine(2-) + holo-[acyl-carrier protein] <=> (3R)-3-Hydroxytetradecanoyl-[acyl-carrier protein] + UDP-3-O-[(3R)-3-hydroxytetradecanoyl]-D-glucosamine(1-)  (intracellular)
   Genes: SYNGTS_2156
   KEGG R04550

5. (R)-3-Hydroxytetradecanoly-[acyl-carrier-protein]:UDP-N-acetyl-glucosamine 3-O-(3-hydroxytetradecanoyl)transferase, EC 2.3.1.129
   UDP-3-O-[(3R)-3-hydroxytetradecanoyl]-N-acetyl-alpha-D-glucosamine + holo-[acyl-carrier protein] <=> (3R)-3-Hydroxytetradecanoyl-[acyl-carrier protein] + UDP-N-acetyl-alpha-D-glucosamine(2-)  (intracellular)
   Genes: SYNGTS_2428
   KEGG R04567

6. ATP:D-glycero-alpha-D-manno-heptose 7-phosphate 1-phosphotransferase, EC 2.7.1.168
   H(+) + D-glycero-alpha-D-manno-heptose 1,7-bisphosphate + ADP <=> ATP + D-glycero-alpha-D-manno-heptose 7-phosphate  (intracellular)
   Genes: SYNGTS_1229
   KEGG R09770

7. D-glycero-alpha-D-manno-heptose 7-phosphate aldose-ketose-isomerase, EC 5.3.1.28
   sedoheptulose 7-phosphate(2-) <=> D-glycero-alpha-D-manno-heptose 7-phosphate  (intracellular)
   Genes: SYNGTS_2587
   KEGG R09769

8. D-glycero-alpha-D-manno-heptose 1,7-bisphosphate 7-phosphohydrolase, EC 3.1.3.83
   H2O + D-glycero-alpha-D-manno-heptose 1,7-bisphosphate <=> D-glycero-alpha-D-manno-heptose 1-phosphate + phosphate  (intracellular)
   Genes: SYNGTS_2586
   KEGG R09771

9. ATP:2,3,2',3'-tetrakis(3-hydroxytetradecanoyl)-D-glucosaminyl-beta-D-1,6-glucosaminyl-alpha-phosphate 4-O'-phosphotransferase, EC 2.7.1.130
   H(+) + lipid IVA(4-) + ADP <=> lipid A disaccharide + ATP  (intracellular)
   KEGG R04657

10. UDP-2,3-bis(3-hydroxytetradecanoyl)glucosamine:2,3-bis-(3-hydroxytetradecanoyl)-alpha-D-glucosaminyl-1-phosphate 2,3-bis(3-hydroxytetradecanoyl)-glucosaminyltransferase, EC 2.4.1.182
   H(+) + lipid A disaccharide + UDP <=> UDP-2,3-bis(3-hydroxytetradecanoyl)-D-glucosamine(2-) + lipid X(2-)  (intracellular)
   Genes: SYNGTS_1784 or SYNGTS_2231 or MetaCyc_GJOT_2269_MONOMER
   KEGG R04606

11. UDP-2,3-bis[(3R)-3-hydroxymyristoyl]-alpha-D-glucosamine 2,3-bis[(3R)-3-hydroxymyristoyl]-beta-D-glucosaminyl 1-phosphate phosphohydrolase, EC 3.6.1.54
   2 H(+) + lipid X(2-) + UMP(2-) <=> UDP-2,3-bis(3-hydroxytetradecanoyl)-D-glucosamine(2-) + H2O  (intracellular)
   KEGG R04549

Genes: SYNGTS_1784, SYNGTS_2231, MetaCyc_GJOT_2269_MONOMER, SYNGTS_2587, SYNGTS_2586, SYNGTS_2156, SYNGTS_0431, MetaCyc_GJOT_437_MONOMER, SYNGTS_2428, SYNGTS_1229

Subsystem: Lipopolysaccharide biosynthesis